One subsystem of AGORA2 Streptococcus pyogenes MGAS315, a genome-scale metabolic model of Streptococcus pyogenes MGAS315, version 2.01: 123 reactions and 80 genes.

1. 1,2 diacylglycerol transport (extracellular to cytoplasm, n-C18:0)
   1,2-Diacyl-sn-glycerol (dioctadecanoyl, n-C18:0) [extracellular space] => 1,2-Diacyl-sn-glycerol (dioctadecanoyl, n-C18:0) [cytosol]

2. Acetoacetate Transport via Proton Symport
   Acetoacetate [extracellular space] + H+ [extracellular space] <=> Acetoacetate [cytosol] + H+ [cytosol]
   Genes: SPYM3_RS00790

3. Acetaldehyde Reversible Transport
   Acetaldehyde [extracellular space] <=> Acetaldehyde [cytosol]

4. N-acetylglucosamine transport via proton symport irreversible
   N-acetyl-D-glucosamine [extracellular space] + H+ [extracellular space] => N-acetyl-D-glucosamine [cytosol] + H+ [cytosol]

5. N-Acetyl-D-glucosamine transport via PEP:Pyr PTS, EC 2.7.1.69
   N-acetyl-D-glucosamine [extracellular space] + Phosphoenolpyruvate [cytosol] => N-acetyl-D-glucosamine 6-phosphate(2-) [cytosol] + Pyruvate [cytosol]
   Genes: unknown genes and SPYM3_RS05540 and unknown gene

6. N-acetylneuraminic acid uptake via ABC transporter
   N-acetylneuraminate [extracellular space] + ATP [cytosol] + H2O [cytosol] => N-acetylneuraminate [cytosol] + ADP [cytosol] + H+ [cytosol] + phosphate [cytosol]

7. acetate transporter
   Acetate [extracellular space] <=> Acetate [cytosol]

8. L-alanyl-L-aspartate transport via ABC system
   L-alanyl-L-aspartate [extracellular space] + ATP [cytosol] + H2O [cytosol] => ADP [cytosol] + L-alanyl-L-aspartate [cytosol] + H+ [cytosol] + phosphate [cytosol]
   Genes: SPYM3_RS01345 or SPYM3_RS01335 or SPYM3_RS01340 or SPYM3_RS01325

9. L-alanyl-L-glutamine transport via ABC system
   L-alanyl-L-glutamine [extracellular space] + ATP [cytosol] + H2O [cytosol] => ADP [cytosol] + L-alanyl-L-glutamine [cytosol] + H+ [cytosol] + phosphate [cytosol]
   Genes: SPYM3_RS01345 or SPYM3_RS01335 or SPYM3_RS01340 or SPYM3_RS01325

10. L-alanyl-L-glutamate transport via ABC system
   L-alanyl-L-glutamate [extracellular space] + ATP [cytosol] + H2O [cytosol] => ADP [cytosol] + L-alanyl-L-glutamate [cytosol] + H+ [cytosol] + phosphate [cytosol]
   Genes: SPYM3_RS01345 or SPYM3_RS01335 or SPYM3_RS01340 or SPYM3_RS01325

11. L-alanylglycine transport via ABC system
   L-alanylglycine [extracellular space] + ATP [cytosol] + H2O [cytosol] => ADP [cytosol] + L-alanylglycine [cytosol] + H+ [cytosol] + phosphate [cytosol]
   Genes: SPYM3_RS01345 or SPYM3_RS01335 or SPYM3_RS01340 or SPYM3_RS01325

12. L-alanyl-L-histidine transport via ABC system
   L-alanyl-L-histidine [extracellular space] + ATP [cytosol] + H2O [cytosol] => ADP [cytosol] + L-alanyl-L-histidine [cytosol] + H+ [cytosol] + phosphate [cytosol]
   Genes: SPYM3_RS01345 or SPYM3_RS01335 or SPYM3_RS01340 or SPYM3_RS01325

13. L-alanyl-L-leucine transport via ABC system
   L-alanyl-L-leucine [extracellular space] + ATP [cytosol] + H2O [cytosol] => ADP [cytosol] + L-alanyl-L-leucine [cytosol] + H+ [cytosol] + phosphate [cytosol]
   Genes: SPYM3_RS01345 or SPYM3_RS01335 or SPYM3_RS01340 or SPYM3_RS01325

14. L-alanyl-L-threonine transport via ABC system
   L-alanyl-L-threonine [extracellular space] + ATP [cytosol] + H2O [cytosol] => ADP [cytosol] + L-alanyl-L-threonine [cytosol] + H+ [cytosol] + phosphate [cytosol]
   Genes: SPYM3_RS01345 or SPYM3_RS01335 or SPYM3_RS01340 or SPYM3_RS01325

15. L-Alanine Reversible Transport via Proton Symport
   L-alanine [extracellular space] + H+ [extracellular space] <=> L-alanine [cytosol] + H+ [cytosol]

16. arbutin transport via PEP:Pyr PTS
   Arbutin [extracellular space] + Phosphoenolpyruvate [cytosol] => Arbutin 6-phosphate [cytosol] + Pyruvate [cytosol]
   Genes: SPYM3_RS05540 and SPYM3_RS02345 and SPYM3_RS02345 and SPYM3_RS02345 and unknown gene

17. L-arabinose transport via ABC system, EC 3.6.3.17
   L-arabinose [extracellular space] + ATP [cytosol] + H2O [cytosol] => ADP [cytosol] + L-arabinose [cytosol] + H+ [cytosol] + phosphate [cytosol]
   Genes: (SPYM3_RS06735 and SPYM3_RS06730 and SPYM3_RS06740) or SPYM3_RS08830

18. L arginine transport in via proton symport
   L-arginine [extracellular space] + H+ [extracellular space] => L-arginine [cytosol] + H+ [cytosol]

19. Y+Lat2 Utilized Transport
   L-arginine [extracellular space] + Ornithine [cytosol] <=> L-arginine [cytosol] + Ornithine [extracellular space]
   Genes: SPYM3_RS06260

20. arsenobetaine transport in via ABC system
   Arsenobetaine [extracellular space] + ATP [cytosol] + H2O [cytosol] => ADP [cytosol] + Arsenobetaine [cytosol] + H+ [cytosol] + phosphate [cytosol]
   Genes: SPYM3_RS00980 and SPYM3_RS00975 and SPYM3_RS00980

21. Transport of (R)-3-hydroxybutanoate [extraorganism-cytosol](passive)
   (R)-3-hydroxybutyrate [extracellular space] <=> (R)-3-hydroxybutyrate [cytosol]
   Genes: SPYM3_RS07235

22. Biotin transport via ABC system
   ATP [cytosol] + Biotin [extracellular space] + H2O [cytosol] => ADP [cytosol] + Biotin [cytosol] + H+ [cytosol] + phosphate [cytosol]
   Genes: SPYM3_RS01010

23. Butyrate Transport via Proton Symport, Reversible
   Butyrate [extracellular space] + H+ [extracellular space] <=> Butyrate [cytosol] + H+ [cytosol]
   Genes: SPYM3_RS00790

24. Calcium transport via proton antiport, irreversible
   calcium(2+) [extracellular space] + H+ [cytosol] => calcium(2+) [cytosol] + H+ [extracellular space]

25. cadmium transport out via ABC system, EC 3.6.3.3, 3.6.3.46
   ATP [cytosol] + Cadmium [cytosol] + H2O [cytosol] => ADP [cytosol] + Cadmium [extracellular space] + H+ [cytosol] + phosphate [cytosol]
   Genes: SPYM3_RS05765

26. cadmium transport out via antiport, reversible
   Cadmium [cytosol] + H+ [extracellular space] + potassium [extracellular space] <=> Cadmium [extracellular space] + H+ [cytosol] + potassium [cytosol]
   Genes: SPYM3_RS03180

27. potassium transport via uniport reversible (facilitated diffusion)
   potassium [extracellular space] <=> potassium [cytosol]

28. potassium proton antiporter irreversible
   H+ [extracellular space] + potassium [cytosol] => H+ [cytosol] + potassium [extracellular space]
   Genes: SPYM3_RS01480 or SPYM3_RS01475

29. Zinc transport out via antiport
   H+ [extracellular space] + potassium [extracellular space] + Zinc [cytosol] <=> H+ [cytosol] + potassium [cytosol] + Zinc [extracellular space]
   Genes: SPYM3_RS03180

30. zinc transport via ABC system, EC 3.6.3.5
   ATP [cytosol] + H2O [cytosol] + Zinc [extracellular space] => ADP [cytosol] + H+ [cytosol] + phosphate [cytosol] + Zinc [cytosol]
   Genes: SPYM3_RS00605 and SPYM3_RS00610 and unknown gene

31. cellobiose transport via PEPPyr PTS
   cellobiose [extracellular space] + Phosphoenolpyruvate [cytosol] => 6-Phospho-beta-D-glucosyl-(1,4)-D-glucose [cytosol] + Pyruvate [cytosol]
   Genes: ((SPYM3_RS09090 or SPYM3_RS05330) and (SPYM3_RS05320 or SPYM3_RS09080)) or (SPYM3_RS05335 or SPYM3_RS09085)

32. L-cysteinylglycine transport via ABC system
   ATP [cytosol] + L-cysteinylglycine [extracellular space] + H2O [cytosol] => ADP [cytosol] + L-cysteinylglycine [cytosol] + H+ [cytosol] + phosphate [cytosol]
   Genes: SPYM3_RS01345 or SPYM3_RS01335 or SPYM3_RS01340 or SPYM3_RS01325

33. CO2 Transporter via Diffusion
   CO2 [extracellular space] <=> CO2 [cytosol]

34. cobalt transport in/out via permease (no H+)
   Co2+ [cytosol] <=> Co2+ [extracellular space]
   Genes: SPYM3_RS08200 or SPYM3_RS06635

35. Crotono-betaine ABC transport
   ATP [cytosol] + crotonobetaine [extracellular space] + H2O [cytosol] => ADP [cytosol] + crotonobetaine [cytosol] + H+ [cytosol] + phosphate [cytosol]
   Genes: SPYM3_RS00980 and SPYM3_RS00980 and SPYM3_RS00975

36. L-cysteine transport via ABC system, EC 3.6.3.21
   ATP [cytosol] + L-cysteine [extracellular space] + H2O [cytosol] => ADP [cytosol] + L-cysteine [cytosol] + H+ [cytosol] + phosphate [cytosol]
   Genes: SPYM3_RS01445

37. diacetyl transport out via proton antiport
   Diacetyl [cytosol] + H+ [extracellular space] => Diacetyl [extracellular space] + H+ [cytosol]

38. M-diaminopimelic acid ABC transport
   meso-2,6-Diaminoheptanedioate [extracellular space] + ATP [cytosol] + H2O [cytosol] => meso-2,6-Diaminoheptanedioate [cytosol] + ADP [cytosol] + H+ [cytosol] + phosphate [cytosol]

39. Gemcitabine (2,2-difluorodeoxycytidine) Purine nucleoside ABC transporter
   ATP [cytosol] + Gemcitabine [extracellular space] + H2O [cytosol] => ADP [cytosol] + Gemcitabine [cytosol] + H+ [cytosol] + phosphate [cytosol]
   Genes: 198466.3.948_25.peg or 198466.3.949_24.peg or 198466.3.950_23.peg or 198466.3.951_22.peg

40. 2,2-Difluorodeoxyuridine export
   2,2-Difluorodeoxyuridine [cytosol] => 2,2-Difluorodeoxyuridine [extracellular space]
   Genes: 198466.3.948_25.peg or 198466.3.949_24.peg or 198466.3.950_23.peg or 198466.3.951_22.peg

41. ethanol reversible transport via proton symport
   Ethanol [extracellular space] + H+ [extracellular space] <=> Ethanol [cytosol] + H+ [cytosol]

42. iron (II) transport via ABC system
   ATP [cytosol] + Fe2+ [extracellular space] + H2O [cytosol] => ADP [cytosol] + Fe2+ [cytosol] + H+ [cytosol] + phosphate [cytosol]

43. iron (III) transport via ABC system, EC 3.6.3.30
   ATP [cytosol] + Fe3+ [extracellular space] + H2O [cytosol] => ADP [cytosol] + Fe3+ [cytosol] + H+ [cytosol] + phosphate [cytosol]

44. Ferrichrome transport via ABC module
   ATP [cytosol] + Ferrichrome [extracellular space] + H2O [cytosol] => ADP [cytosol] + Ferrichrome [cytosol] + H+ [cytosol] + phosphate [cytosol]
   Genes: unknown genes and SPYM3_RS01685

45. Folate Transport via Proton Symport
   Folate [extracellular space] + H+ [extracellular space] <=> Folate [cytosol] + H+ [cytosol]

46. formate transport via diffusion
   Formate [extracellular space] <=> Formate [cytosol]

47. D-fructose transport via PEP:Pyr PTS
   D-Fructose [extracellular space] + Phosphoenolpyruvate [cytosol] => D-Fructose 1-phosphate [cytosol] + Pyruvate [cytosol]
   Genes: SPYM3_RS05540 and SPYM3_RS03225 and SPYM3_RS03225 and SPYM3_RS03225 and unknown gene

48. Galactitol transport via PEP:Pyr PTS
   galactitol [extracellular space] + Phosphoenolpyruvate [cytosol] => Galactitol 1-phosphate [cytosol] + Pyruvate [cytosol]
   Genes: unknown genes and SPYM3_RS05540 and unknown gene

49. D-galactose transport via ABC system, EC 3.6.3.17
   ATP [cytosol] + D-Galactose [extracellular space] + H2O [cytosol] => ADP [cytosol] + D-Galactose [cytosol] + H+ [cytosol] + phosphate [cytosol]

50. D-glucosamine transport via PEP:Pyr PTS
   D-Glucosamine [extracellular space] + Phosphoenolpyruvate [cytosol] => D-Glucosamine 6-phosphate [cytosol] + Pyruvate [cytosol]
   Genes: SPYM3_RS05540 and unknown gene

51. gbbtn[c] ABC transport
   ATP [cytosol] + gamma-butyrobetaine [extracellular space] + H2O [cytosol] => ADP [cytosol] + gamma-butyrobetaine [cytosol] + H+ [cytosol] + phosphate [cytosol]
   Genes: SPYM3_RS00980 and SPYM3_RS00975 and SPYM3_RS00980

52. D-glucose transport via ABC system, EC 3.6.3.17
   ATP [cytosol] + D-glucose [extracellular space] + H2O [cytosol] => ADP [cytosol] + D-glucose [cytosol] + H+ [cytosol] + phosphate [cytosol]
   Genes: (SPYM3_RS06740 and SPYM3_RS06735 and SPYM3_RS06730) or SPYM3_RS08830

53. D-glucose transport via PEP:Pyr PTS
   D-glucose [extracellular space] + Phosphoenolpyruvate [cytosol] => D-Glucose 6-phosphate [cytosol] + Pyruvate [cytosol]
   Genes: unknown genes and SPYM3_RS05540 and unknown gene) or (SPYM3_RS08880 and SPYM3_RS08880)

54. L-glutamine transport via ABC system, EC 3.6.3.21
   ATP [cytosol] + L-glutamine [extracellular space] + H2O [cytosol] => ADP [cytosol] + L-glutamine [cytosol] + H+ [cytosol] + phosphate [cytosol]
   Genes: (SPYM3_RS06095 or SPYM3_RS05315) and SPYM3_RS05310 and SPYM3_RS05310

55. Glycyl-L-asparagine transport via ABC system
   ATP [cytosol] + Glycyl-L-asparagine [extracellular space] + H2O [cytosol] => ADP [cytosol] + Glycyl-L-asparagine [cytosol] + H+ [cytosol] + phosphate [cytosol]
   Genes: SPYM3_RS01345 or SPYM3_RS01335 or SPYM3_RS01340 or SPYM3_RS01325

56. Glycyl-L-aspartate transport via ABC system
   ATP [cytosol] + Glycyl-L-aspartate [extracellular space] + H2O [cytosol] => ADP [cytosol] + Glycyl-L-aspartate [cytosol] + H+ [cytosol] + phosphate [cytosol]
   Genes: SPYM3_RS01345 or SPYM3_RS01335 or SPYM3_RS01340 or SPYM3_RS01325

57. Glycine betaine transport via ABC system
   ATP [cytosol] + glycine betaine [extracellular space] + H2O [cytosol] => ADP [cytosol] + glycine betaine [cytosol] + H+ [cytosol] + phosphate [cytosol]
   Genes: (SPYM3_RS00980 and SPYM3_RS00975 and SPYM3_RS00980) or SPYM3_RS04305 or SPYM3_RS04310 or SPYM3_RS00975

58. glycerol-3-phosphate transport in via proton symport
   Glycerol 3-phosphate [extracellular space] + H+ [extracellular space] <=> Glycerol 3-phosphate [cytosol] + H+ [cytosol]
   Genes: SPYM3_RS01855

59. Gly-Cys ABC transporter
   ATP [cytosol] + Gly-Cys [extracellular space] + H2O [cytosol] => ADP [cytosol] + Gly-Cys [cytosol] + H+ [cytosol] + phosphate [cytosol]
   Genes: SPYM3_RS01345 or SPYM3_RS01335 or SPYM3_RS01340 or SPYM3_RS01325

60. Glycerol Transport via Channel
   Glycerol [cytosol] <=> Glycerol [extracellular space]
   Genes: SPYM3_RS07630

61. Glycyl-L-glutamine transport via ABC system
   ATP [cytosol] + Glycyl-L-glutamine [extracellular space] + H2O [cytosol] => ADP [cytosol] + Glycyl-L-glutamine [cytosol] + H+ [cytosol] + phosphate [cytosol]
   Genes: SPYM3_RS01345 or SPYM3_RS01335 or SPYM3_RS01340 or SPYM3_RS01325

62. Glycyl-L-glutamate transport via ABC system
   ATP [cytosol] + Glycyl-L-glutamate [extracellular space] + H2O [cytosol] => ADP [cytosol] + Glycyl-L-glutamate [cytosol] + H+ [cytosol] + phosphate [cytosol]
   Genes: SPYM3_RS01345 or SPYM3_RS01335 or SPYM3_RS01340 or SPYM3_RS01325

63. Transport of Glycylleucine by the Apical Pept1 Amino Acid Transporters
   Glycylleucine [extracellular space] + H+ [extracellular space] => Glycylleucine [cytosol] + H+ [cytosol]
   Genes: SPYM3_RS01345 or SPYM3_RS01335 or SPYM3_RS01340 or SPYM3_RS01325

64. Glycyl-L-methionine transport via ABC system
   ATP [cytosol] + Glycyl-L-methionine [extracellular space] + H2O [cytosol] => ADP [cytosol] + Glycyl-L-methionine [cytosol] + H+ [cytosol] + phosphate [cytosol]
   Genes: SPYM3_RS01345 or SPYM3_RS01335 or SPYM3_RS01340 or SPYM3_RS01325

65. Glycyl-L-phenylalanine transport via ABC system
   ATP [cytosol] + Glycylphenylalanine [extracellular space] + H2O [cytosol] => ADP [cytosol] + Glycylphenylalanine [cytosol] + H+ [cytosol] + phosphate [cytosol]
   Genes: SPYM3_RS01345 or SPYM3_RS01335 or SPYM3_RS01340 or SPYM3_RS01325

66. Glycyl-L-proline transport via ABC system
   ATP [cytosol] + Glycylproline [extracellular space] + H2O [cytosol] => ADP [cytosol] + Glycylproline [cytosol] + H+ [cytosol] + phosphate [cytosol]
   Genes: SPYM3_RS01345 or SPYM3_RS01335 or SPYM3_RS01340 or SPYM3_RS01325

67. Glycyl-L-tyrosine transport via ABC system
   ATP [cytosol] + Glycyl-L-tyrosine [extracellular space] + H2O [cytosol] => ADP [cytosol] + Glycyl-L-tyrosine [cytosol] + H+ [cytosol] + phosphate [cytosol]
   Genes: SPYM3_RS01345 or SPYM3_RS01335 or SPYM3_RS01340 or SPYM3_RS01325

68. H2O Transport via Diffusion
   H2O [extracellular space] <=> H2O [cytosol]

69. Heme transport via ABC system, EC 3.6.3.41
   ATP [cytosol] + H2O [cytosol] + Protoheme [extracellular space] => ADP [cytosol] + H+ [cytosol] + Protoheme [cytosol] + phosphate [cytosol]

70. Mercury (Hg+2) ABC transporter
   ATP [cytosol] + H2O [cytosol] + Hg2+ [cytosol] => ADP [cytosol] + H+ [cytosol] + Hg2+ [extracellular space] + phosphate [cytosol]
   Genes: SPYM3_RS05765

71. L-histidine reversible transport via proton symport
   H+ [extracellular space] + L-histidine [extracellular space] <=> H+ [cytosol] + L-histidine [cytosol]

72. L-isoleucine reversible transport via proton symport
   H+ [extracellular space] + L-isoleucine [extracellular space] <=> H+ [cytosol] + L-isoleucine [cytosol]
   Genes: SPYM3_RS01465

73. Lactose transport via PEP:Pyr PTS, EC 2.8.3.1
   Lactose [extracellular space] + Phosphoenolpyruvate [cytosol] => Lactose 6-phosphate [cytosol] + Pyruvate [cytosol]
   Genes: SPYM3_RS08615 or SPYM3_RS08620 or SPYM3_RS08615

74. L-leucine reversible transport via proton symport
   H+ [extracellular space] + L-leucine [extracellular space] <=> H+ [cytosol] + L-leucine [cytosol]
   Genes: SPYM3_RS01465

75. L-lysine reversible transport via proton symport
   H+ [extracellular space] + L-lysine [extracellular space] <=> H+ [cytosol] + L-lysine [cytosol]

76. L-Lactate Reversible Transport via Proton Symport
   H+ [extracellular space] + L-lactate [extracellular space] <=> H+ [cytosol] + L-lactate [cytosol]

77. maltohexaose transport via ABC system
   ATP [cytosol] + H2O [cytosol] + Maltohexaose [extracellular space] => ADP [cytosol] + H+ [cytosol] + Maltohexaose [cytosol] + phosphate [cytosol]
   Genes: SPYM3_RS05255 or SPYM3_RS05260 or SPYM3_RS05250

78. Maltotriose transport via ABC system, EC 3.6.3
   ATP [cytosol] + H2O [cytosol] + maltotriose [extracellular space] => ADP [cytosol] + H+ [cytosol] + maltotriose [cytosol] + phosphate [cytosol]
   Genes: SPYM3_RS05250 and SPYM3_RS05260 and SPYM3_RS05255 and unknown gene

79. maltose transport via ABC system, EC 3.6.3.19
   ATP [cytosol] + H2O [cytosol] + Maltose [extracellular space] => ADP [cytosol] + H+ [cytosol] + Maltose [cytosol] + phosphate [cytosol]
   Genes: (SPYM3_RS06740 and SPYM3_RS06730 and SPYM3_RS06735) or SPYM3_RS08830 or (SPYM3_RS05250 and SPYM3_RS05255 and SPYM3_RS05260)

80. maltose transport via PEP:Pyr PTS
   Maltose [extracellular space] + Phosphoenolpyruvate [cytosol] => Maltose 6-phosphate [cytosol] + Pyruvate [cytosol]
   Genes: SPYM3_RS08880 and SPYM3_RS05540 and SPYM3_RS08880 and unknown gene

81. D-mannose transport via PEP:Pyr PTS
   D-Mannose [extracellular space] + Phosphoenolpyruvate [cytosol] => D-Mannose 6-phosphate [cytosol] + Pyruvate [cytosol]
   Genes: (SPYM3_RS04080 or SPYM3_RS07870) or (SPYM3_RS05540 and SPYM3_RS07860 and unknown gene and SPYM3_RS07865 and SPYM3_RS07860)

82. L-methionyl-L-alanine transport via ABC system
   ATP [cytosol] + H2O [cytosol] + L-methionyl-L-alanine [extracellular space] => ADP [cytosol] + H+ [cytosol] + L-methionyl-L-alanine [cytosol] + phosphate [cytosol]
   Genes: SPYM3_RS01345 or SPYM3_RS01335 or SPYM3_RS01340 or SPYM3_RS01325

83. D-methionine transport via ABC system
   ATP [cytosol] + H2O [cytosol] + D-Methionine [extracellular space] => ADP [cytosol] + H+ [cytosol] + D-Methionine [cytosol] + phosphate [cytosol]
   Genes: unknown gene and SPYM3_RS01450 and SPYM3_RS01460

84. L-methionine S-oxide transport via ABC system
   ATP [cytosol] + H2O [cytosol] + L-Methionine Sulfoxide [extracellular space] => ADP [cytosol] + H+ [cytosol] + L-Methionine Sulfoxide [cytosol] + phosphate [cytosol]
   Genes: SPYM3_RS01460 and SPYM3_RS01450 and unknown gene

85. L-methionine R-oxide transport via ABC system
   ATP [cytosol] + H2O [cytosol] + L-methionine-R-sulfoxide [extracellular space] => ADP [cytosol] + H+ [cytosol] + L-methionine-R-sulfoxide [cytosol] + phosphate [cytosol]
   Genes: SPYM3_RS01460 and SPYM3_RS01450 and unknown gene

86. L-methionine transport via ABC system
   ATP [cytosol] + H2O [cytosol] + L-methionine [extracellular space] => ADP [cytosol] + H+ [cytosol] + L-methionine [cytosol] + phosphate [cytosol]
   Genes: unknown gene and SPYM3_RS01450 and SPYM3_RS01460

87. Menaquinone secretion (menaquinone 7)
   Menaquinone 7 [extracellular space] => Menaquinone 7 [cytosol]

88. mannitol transport via PEP:Pyr PTS
   D-Mannitol [extracellular space] + Phosphoenolpyruvate [cytosol] => D-Mannitol 1-phosphate [cytosol] + Pyruvate [cytosol]
   Genes: SPYM3_RS05540 and unknown genes

89. manganese transport via ABC system, EC 3.6.3.35
   ATP [cytosol] + H2O [cytosol] + Mn2+ [extracellular space] => ADP [cytosol] + H+ [cytosol] + Mn2+ [cytosol] + phosphate [cytosol]
   Genes: unknown gene and SPYM3_RS01900 and SPYM3_RS01890 and SPYM3_RS01895

90. Transport of Ammonium ion, EC 3.2.1.18
   Ammonium [extracellular space] <=> Ammonium [cytosol]

91. NMN permease
   NMN [extracellular space] => NMN [cytosol]
   Genes: SPYM3_RS05355

92. nitrite transport in via proton symport, reversible
   H+ [extracellular space] + Nitrite [extracellular space] <=> H+ [cytosol] + Nitrite [cytosol]
   Genes: SPYM3_RS05740

93. O2 transport in via diffusion
   O2 [extracellular space] => O2 [cytosol]

94. Lead (Pb+2) ABC transporter
   ATP [cytosol] + H2O [cytosol] + Lead [cytosol] => ADP [cytosol] + H+ [cytosol] + Lead [extracellular space] + phosphate [cytosol]
   Genes: SPYM3_RS05765

95. L-phenylalanine reversible transport via proton symport
   H+ [extracellular space] + L-phenylalanine [extracellular space] <=> H+ [cytosol] + L-phenylalanine [cytosol]

96. phosphate transport via ABC system, EC 3.6.3.27
   ATP [cytosol] + H2O [cytosol] + phosphate [extracellular space] => ADP [cytosol] + H+ [cytosol] + 2 phosphate [cytosol]
   Genes: (SPYM3_RS04745 or SPYM3_RS04740) and SPYM3_RS04755 and SPYM3_RS04750 and SPYM3_RS04760

97. PIt7ir
   3 Sodium [extracellular space] + phosphate [extracellular space] => 3 Sodium [cytosol] + phosphate [cytosol]
   Genes: SPYM3_RS07680

98. Pantothenate transport via ECF transporter
   ATP [cytosol] + H2O [cytosol] + (R)-Pantothenate [extracellular space] => ADP [cytosol] + H+ [cytosol] + phosphate [cytosol] + (R)-Pantothenate [cytosol]

99. Pantothenate reversible transport via proton symport
   H+ [extracellular space] + (R)-Pantothenate [extracellular space] <=> H+ [cytosol] + (R)-Pantothenate [cytosol]

100. L-proline transport via ABC system
   ATP [cytosol] + H2O [cytosol] + L-proline [extracellular space] => ADP [cytosol] + H+ [cytosol] + phosphate [cytosol] + L-proline [cytosol]
   Genes: SPYM3_RS04305 or SPYM3_RS04310

101. Putrescine-ABC transport, EC 3.6.3.31
   ATP [cytosol] + H2O [cytosol] + Putrescine [extracellular space] => ADP [cytosol] + H+ [cytosol] + phosphate [cytosol] + Putrescine [cytosol]
   Genes: SPYM3_RS04185 and unknown genes and SPYM3_RS04180 and SPYM3_RS04190 and SPYM3_RS04175 and unknown gene

102. riboflavin transport in via proton symport reversible
   H+ [extracellular space] + Riboflavin [extracellular space] <=> H+ [cytosol] + Riboflavin [cytosol]
   Genes: SPYM3_RS01645

103. salicin transport via PEP:Pyr PTS
   Phosphoenolpyruvate [cytosol] + Salicin [extracellular space] => Pyruvate [cytosol] + Salicin 6-phosphate [cytosol]
   Genes: SPYM3_RS02345 and SPYM3_RS02345 and SPYM3_RS02345 and unknown gene and SPYM3_RS05540

104. D sorbitol transport via PEPPyr PTS
   Phosphoenolpyruvate [cytosol] + D-glucitol [extracellular space] => Pyruvate [cytosol] + D-Sorbitol 6-phosphate [cytosol]
   Genes: unknown genes and SPYM3_RS05540 and unknown gene

105. L-serine reversible transport via proton symport
   H+ [extracellular space] + L-serine [extracellular space] <=> H+ [cytosol] + L-serine [cytosol]

106. Siroheme transport via ABC system
   ATP [cytosol] + H2O [cytosol] + Siroheme [extracellular space] => ADP [cytosol] + H+ [cytosol] + phosphate [cytosol] + Siroheme [cytosol]

107. sulfate transport in via proton symport
   H+ [extracellular space] + sulfate [extracellular space] <=> H+ [cytosol] + sulfate [cytosol]

108. spermidine transport via ABC system, EC 3.6.3.31
   ATP [cytosol] + H2O [cytosol] + Spermidine [extracellular space] => ADP [cytosol] + H+ [cytosol] + phosphate [cytosol] + Spermidine [cytosol]
   Genes: unknown gene and SPYM3_RS04175 and SPYM3_RS04180 and SPYM3_RS04190 and unknown genes and SPYM3_RS04185

109. succinate transport via proton symport
   H+ [extracellular space] + Succinate [extracellular space] <=> H+ [cytosol] + Succinate [cytosol]

110. sucrose transport via PEP:Pyr PTS, EC 2.7.1.69
   Phosphoenolpyruvate [cytosol] + Sucrose [extracellular space] => Pyruvate [cytosol] + Sucrose 6-phosphate [cytosol]
   Genes: SPYM3_RS08155 and unknown gene and SPYM3_RS08155 and SPYM3_RS05540

111. Thiamine Transport in via Proton Antiport
   H+ [cytosol] + Thiamin [extracellular space] <=> H+ [extracellular space] + Thiamin [cytosol]

112. L-threonine reversible transport via proton symport
   H+ [extracellular space] + L-threonine [extracellular space] <=> H+ [cytosol] + L-threonine [cytosol]

113. trehalose transport via PEP:Pyr PTS, EC 2.7.1.69
   Phosphoenolpyruvate [cytosol] + Trehalose [extracellular space] => Pyruvate [cytosol] + alpha,alpha-Trehalose 6-phosphate [cytosol]
   Genes: unknown gene and SPYM3_RS09270 and SPYM3_RS09270 and SPYM3_RS05540

114. L-tryptophan reversible transport via proton symport
   H+ [extracellular space] + L-tryptophan [extracellular space] <=> H+ [cytosol] + L-tryptophan [cytosol]

115. L-tyrosine reversible transport via proton symport
   H+ [extracellular space] + L-tyrosine [extracellular space] <=> H+ [cytosol] + L-tyrosine [cytosol]

116. uracil transport in via proton symport
   H+ [extracellular space] + uracil [extracellular space] => H+ [cytosol] + uracil [cytosol]
   Genes: SPYM3_RS03120

117. L-valine reversible transport via proton symport
   H+ [extracellular space] + L-valine [extracellular space] <=> H+ [cytosol] + L-valine [cytosol]
   Genes: SPYM3_RS01465

118. xanthine transport in via proton symport
   H+ [extracellular space] + Xanthine [extracellular space] => H+ [cytosol] + Xanthine [cytosol]
   Genes: SPYM3_RS04325

119. Major Facilitator(MFS) TCDB:2.A.1.14.6
   Chloride [extracellular space] <=> Chloride [cytosol]
   Genes: SPYM3_RS05565 or SPYM3_RS02695

120. Copper transport via ABC system, EC 3.6.3.4
   ATP [cytosol] + Cu2+ [extracellular space] + H2O [cytosol] => ADP [cytosol] + Cu2+ [cytosol] + H+ [cytosol] + phosphate [cytosol]
   Genes: SPYM3_RS07755 or SPYM3_RS05765

121. Copper export via ATPase, EC 3.6.3, 3.6.3.4
   ATP [cytosol] + Cu2+ [cytosol] + H2O [cytosol] => ADP [cytosol] + Cu2+ [extracellular space] + H+ [cytosol] + phosphate [cytosol]
   Genes: SPYM3_RS05765 or SPYM3_RS07755

122. magnesium transport via ABC system, EC 3.6.3.2
   ATP [cytosol] + H2O [cytosol] + magnesium [extracellular space] => ADP [cytosol] + H+ [cytosol] + magnesium [cytosol] + phosphate [cytosol]

123. magnesium transport in/out via permease (no H+)
   magnesium [cytosol] <=> magnesium [extracellular space]
   Genes: SPYM3_RS06635 or SPYM3_RS08200

Genes: SPYM3_RS00790, SPYM3_RS05540, SPYM3_RS01345, SPYM3_RS01335, SPYM3_RS01340, SPYM3_RS01325, SPYM3_RS02345, SPYM3_RS06735, SPYM3_RS06730, SPYM3_RS06740, SPYM3_RS08830, SPYM3_RS00980, SPYM3_RS00975, SPYM3_RS07235, SPYM3_RS01010, SPYM3_RS05765, SPYM3_RS03180, SPYM3_RS09090, SPYM3_RS05330, SPYM3_RS05320, SPYM3_RS09080, SPYM3_RS05335, SPYM3_RS09085, SPYM3_RS08200, SPYM3_RS06635, SPYM3_RS01445, SPYM3_RS07755, 198466.3.948_25.peg, 198466.3.949_24.peg, 198466.3.950_23.peg, 198466.3.951_22.peg, SPYM3_RS01685, SPYM3_RS03225, SPYM3_RS08880, SPYM3_RS06095, SPYM3_RS05315, SPYM3_RS05310, SPYM3_RS04305, SPYM3_RS04310, SPYM3_RS01855, SPYM3_RS07630, SPYM3_RS01465, SPYM3_RS01480, SPYM3_RS01475, SPYM3_RS08615, SPYM3_RS08620, SPYM3_RS05255, SPYM3_RS05260, SPYM3_RS05250, SPYM3_RS04080, SPYM3_RS07870, SPYM3_RS07860, SPYM3_RS07865, SPYM3_RS01450, SPYM3_RS01460, SPYM3_RS01900, SPYM3_RS01890, SPYM3_RS01895, SPYM3_RS05355, SPYM3_RS05740, SPYM3_RS04745, SPYM3_RS04740, SPYM3_RS04755, SPYM3_RS04750, SPYM3_RS04760, SPYM3_RS07680, SPYM3_RS04185, SPYM3_RS04180, SPYM3_RS04190, SPYM3_RS04175, SPYM3_RS01645, SPYM3_RS08155, SPYM3_RS09270, SPYM3_RS03120, SPYM3_RS04325, SPYM3_RS00605, SPYM3_RS00610, SPYM3_RS06260, SPYM3_RS05565, SPYM3_RS02695

Subsystem: Transport, extracellular